One subsystem of iECDH10B_1368 (pascalaldo/bigg_models_data), a genome-scale metabolic model of an organism or community that the file does not name: 5 reactions and 2 genes.

1. Tartrate facilitated transport periplasm
   L-tartrate [periplasm] ⇌ L-tartrate [cytosol]

2. Aminoimidazole riboside facilitated transport periplasm
   Aminoimidazole-riboside [periplasm] ⇌ Aminoimidazole-riboside [cytosol]

3. L cystine uptake via ABC system periplasm, EC 3.6.3.21
   L-Cystine [periplasm] + H2O [cytosol] + ATP [cytosol] → H+ [cytosol] + Phosphate [cytosol] + ADP [cytosol] + L-Cystine [cytosol]

4. Oxaloacetate transport via proton symport 2 H  periplasm
   2 H+ [periplasm] + Oxaloacetate [periplasm] → Oxaloacetate [cytosol] + 2 H+ [cytosol]
   Genes: dctA

5. 4 hydroxyphenylacetate transport in via proton symport periplasm
   H+ [periplasm] + 4-Hydroxyphenylacetate [periplasm] → H+ [cytosol] + 4-Hydroxyphenylacetate [cytosol]
   Genes: ECDH10B_2406

Genes: dctA, ECDH10B_2406

Subsystem: Transport Inner Membrane